linustatin bioactivation in an organism or community that the file does not name
Subsystem of Leptolyngbya_sp.O-77 (paromita98/RECONSTRUCTION-OF-GENOME-SCALE-METABOLIC-MODEL), a genome-scale metabolic model of an organism or community that the file does not name. It holds 15 reactions and 1 gene.

1. cellobiose glucohydrolase (rxn00020_c0), EC 3.2.1.21
   H2O + CELB → 2 beta-D-Glucose  (cytosol)
   Genes: NZ_AP017367_1_1322007_1323359

2. cellobiose glucohydrolase (rxn00222_c0), EC 3.2.1.21
   H2O + CELB → 2 D-Glucose  (cytosol)
   Genes: NZ_AP017367_1_1322007_1323359

3. beta-glucosidase (methyl-alpha-D-glucoside) (rxn09978_c0), EC 3.2.1.21
   H2O + alpha-Methyl-D-glucoside ⇌ D-Glucose + Methanol  (cytosol)
   Genes: NZ_AP017367_1_1322007_1323359

4. beta-glucosidase (rxn09979_c0), EC 3.2.1.21
   H2O + beta-Methylglucoside ⇌ D-Glucose + Methanol  (cytosol)
   Genes: NZ_AP017367_1_1322007_1323359

5. beta-D-Glucosyl-2-coumarinate glucohydrolase (rxn03402_c0), EC 3.2.1.21
   H2O + beta-D-Glucosyl-2-coumarinate → D-Glucose + 2-Coumarinate  (cytosol)
   Genes: NZ_AP017367_1_1322007_1323359

6. D-Glucoside glucohydrolase (rxn06403_c0), EC 3.2.1.21
   H2O + D-Glucoside → D-Glucose + ROH  (cytosol)
   Genes: NZ_AP017367_1_1322007_1323359

7. Cyanoglycoside glucohydrolase (rxn06823_c0), EC 3.2.1.21
   H2O + Cyanoglycoside → D-Glucose + Cyanohydrin  (cytosol)
   Genes: NZ_AP017367_1_1322007_1323359

8. cellobiose glucohydrolase (rxn15007_c0), EC 3.2.1.21
   H2O + beta-Cellobiose → 2 beta-D-Glucose  (cytosol)
   Genes: NZ_AP017367_1_1322007_1323359

9. cellobiose glucohydrolase (rxn15033_c0), EC 3.2.1.21
   H2O + alpha-Cellobiose → 2 ALPHA-D-GLUCOSE  (cytosol)
   Genes: NZ_AP017367_1_1322007_1323359

10. Cyanoglycoside glucohydrolase (rxn15501_c0), EC 3.2.1.21
   H2O + Cyanoglycoside → beta-D-Glucose + Cyanohydrin  (cytosol)
   Genes: NZ_AP017367_1_1322007_1323359

11. Cyanoglycoside glucohydrolase (rxn15502_c0), EC 3.2.1.21
   H2O + Cyanoglycoside → Cyanohydrin + ALPHA-D-GLUCOSE  (cytosol)
   Genes: NZ_AP017367_1_1322007_1323359

12. beta-D-Glucosyl-2-coumarinate glucohydrolase (rxn15505_c0), EC 3.2.1.21
   H2O + beta-D-Glucosyl-2-coumarinate → beta-D-Glucose + 2-Coumarinate  (cytosol)
   Genes: NZ_AP017367_1_1322007_1323359

13. beta-D-Glucosyl-2-coumarinate glucohydrolase (rxn15506_c0), EC 3.2.1.21
   H2O + beta-D-Glucosyl-2-coumarinate → 2-Coumarinate + ALPHA-D-GLUCOSE  (cytosol)
   Genes: NZ_AP017367_1_1322007_1323359

14. 1,4-beta-D-Glucan glucohydrolase (rxn15575_c0), EC 3.2.1.21
   H2O + Cellulose → beta-D-Glucose  (cytosol)
   Genes: NZ_AP017367_1_1322007_1323359

15. Extracellular cellulose degradation (rxn90112_c0), EC 3.2.1.21
   499 H2O + Cellulose-e0 → 500 D-Glucose  (extracellular space)
   Genes: NZ_AP017367_1_1322007_1323359